One subsystem of Lactobacillus agilis strain UMNLA8 (Tjmoutinho/Lactobacillus), a genome-scale metabolic model of Ligilactobacillus agilis: 12 reactions and 15 genes.
The model file names no subsystems; reactions are grouped by the subsystem or pathway that their identifiers have in BiGG, VMH, KEGG or MetaCyc, so a group may be only a fragment of its pathway.

reaction | equation | compartment | EC | gene rule | PMID
Succinate-semialdehyde:NADP+ oxidoreductase | H2O + NADP + 4-Oxobutanoate => NADPH + Succinate + 2 H+ | cytosol | 1.2.1.16, 1.2.1.79 | 1601_._8_._peg_._1255 or 1601_._8_._peg_._1494 | -
N-Acetyl-L-aspartate amidohydrolase | H2O + N-Acetyl-L-aspartate <=> Acetate + L-Aspartate | cytosol | 3.5.1.15 | 1601_._8_._peg_._1231 | -
L-aspartate:L-glutamine amido-ligase (AMP-forming) | H2O + ATP + L-Aspartate + L-Glutamine => PPi + AMP + L-Glutamate + 2 H+ + L-Asparagine | cytosol | 6.3.5.4 | 1601_._8_._peg_._933 | -
L-Glutamate:ammonia ligase (ADP-forming) | ATP + NH3 + L-Glutamate => ADP + Phosphate + L-Glutamine + H+ | cytosol | 6.3.1.2 | 1601_._8_._peg_._297 | -
L-Glutamate:NADP+ oxidoreductase (deaminating) | H2O + NADP + L-Glutamate <=> NADPH + NH3 + 2-Oxoglutarate + H+ | cytosol | 1.4.1.3, 1.4.1.4 | 1601_._8_._peg_._1075 | -
L-Aspartate:2-oxoglutarate aminotransferase | 2-Oxoglutarate + L-Aspartate <=> L-Glutamate + Oxaloacetate | cytosol | 2.6.1.1 | 1601_._8_._peg_._2130 or 1601_._8_._peg_._246 or 1601_._8_._peg_._253 or 1601_._8_._peg_._267 or 1601_._8_._peg_._706 | -
L-Asparagine amidohydrolase | H2O + L-Asparagine => NH3 + L-Aspartate | cytosol | 3.5.1.1, 3.5.1.38 | 1601_._8_._peg_._346 | -
L-Citrulline:L-aspartate ligase (AMP-forming) | ATP + L-Aspartate + Citrulline <=> PPi + AMP + 2 H+ + L-Argininosuccinate | cytosol | 6.3.4.5 | 1601_._8_._peg_._1442 | -
2-(Nomega-L-arginino)succinate arginine-lyase (fumarate-forming) | L-Argininosuccinate <=> L-Arginine + Fumarate | cytosol | 4.3.2.1 | 1601_._8_._peg_._1443 | -
L-Aspartate ammonia-lyase | NH3 + Fumarate => L-Aspartate | cytosol | 3.5.1.38, 4.3.1.1 | - | -
Succinate-semialdehyde:NAD+ oxidoreductase | H2O + NAD + 4-Oxobutanoate => NADH + Succinate + 2 H+ | cytosol | 1.2.1.16, 1.2.1.24 | 1601_._8_._peg_._1255 or 1601_._8_._peg_._1494 | -
Carbon-dioxide:ammonia ligase (ADP-forming,carbamate-phosphorylating) | H2O + 2 ATP + CO2 + NH3 <=> 2 ADP + Phosphate + 3 H+ + Carbamoylphosphate | cytosol | 6.3.4.16, 6.3.4.16- | 1601_._8_._peg_._55 | -

Genes: 1601_._8_._peg_._1255, 1601_._8_._peg_._1494, 1601_._8_._peg_._933, 1601_._8_._peg_._1443, 1601_._8_._peg_._1231, 1601_._8_._peg_._297, 1601_._8_._peg_._55, 1601_._8_._peg_._1075, 1601_._8_._peg_._2130, 1601_._8_._peg_._246, 1601_._8_._peg_._253, 1601_._8_._peg_._267, 1601_._8_._peg_._706, 1601_._8_._peg_._1442, 1601_._8_._peg_._346

Subsystem: Alanine, aspartate and glutamate metabolism